output (mishakula-group/BioEMMA_article): reductive TCA cycle I
Organism: an organism or community that the file does not name
28 reactions and 19 genes.

1. (S)-malate:NAD+ oxidoreductase, EC 1.1.1.37
   NAD + L-Malate <=> H+ + NADH + Oxaloacetate  (cytosol)
   Genes: BJKHBEAE_03442

2. (S)-malate hydro-lyase (fumarate-forming), EC 4.2.1.2
   L-Malate <=> H2O + Fumarate  (cytosol)
   Genes: BJKHBEAE_00381 or BJKHBEAE_00382 or BJKHBEAE_01810 or BJKHBEAE_01828 or BJKHBEAE_02390

3. fumarate reductase, EC 1.3.5.1
   Fumarate + Menaquinol 8 => Succinate + Menaquinone 8  (cytosol)
   Genes: (BJKHBEAE_01130 or BJKHBEAE_01844 or BJKHBEAE_01845 or BJKHBEAE_03643) and BJKHBEAE_01842 and BJKHBEAE_01843

4. Succinate:CoA ligase (ADP-forming), EC 6.2.1.5
   ATP + CoA + Succinate <=> Phosphate + ADP + Succinyl-CoA  (cytosol)
   Genes: BJKHBEAE_03638 and BJKHBEAE_03639

5. 2-oxoglutarate synthase, EC 1.2.7.3
   H+ + CO2 + Succinyl-CoA + 2 Reducedferredoxin <=> 2-Oxoglutarate + CoA + 2 Oxidizedferredoxin  (cytosol)

6. pyruvate ferredoxin oxidoreductase, EC 1.2.7.1
   H+ + CO2 + Acetyl-CoA + 2 Reducedferredoxin <=> Pyruvate + CoA + 2 Oxidizedferredoxin  (cytosol)

7. fumarate reductase complex (i.e. FRD, involved in anaerobic respiration, repressed in aerobic respiration), EC 1.3.5.1
   Succinate + Ubiquinone-8 => Fumarate + Ubiquinol-8  (cytosol)
   Genes: (BJKHBEAE_01130 or BJKHBEAE_01844 or BJKHBEAE_01845 or BJKHBEAE_03643) and BJKHBEAE_01842 and BJKHBEAE_01843

8. fumarate reductase, EC 1.3.5.1
   Fumarate + 2-Demethylmenaquinol 8 => Succinate + 2-Demethylmenaquinone 8  (cytosol)
   Genes: (BJKHBEAE_01130 or BJKHBEAE_01844 or BJKHBEAE_01845 or BJKHBEAE_03643) and BJKHBEAE_01842 and BJKHBEAE_01843

9. Succinic dehydrogenase, EC 1.3.5.1
   Succinate + Ubiquinone-6 => Fumarate + Ubiquinol-6  (cytosol)
   Genes: (BJKHBEAE_01130 or BJKHBEAE_01844 or BJKHBEAE_01845 or BJKHBEAE_03643) and BJKHBEAE_01842 and BJKHBEAE_01843

10. fumarate reductase, EC 1.3.5.1
   Fumarate + Menaquinol6 => Succinate + Menaquinone6  (cytosol)
   Genes: (BJKHBEAE_01130 or BJKHBEAE_01844 or BJKHBEAE_01845 or BJKHBEAE_03643) and BJKHBEAE_01842 and BJKHBEAE_01843

11. succinate dehydrogenase (menaquinol 7:0 proton), EC 1.3.5.1
   Fumarate [cytosol] + mql7 [extracellular space] <=> Succinate [cytosol] + Menaquinone 7 [extracellular space]
   Genes: (BJKHBEAE_01130 or BJKHBEAE_01844 or BJKHBEAE_01845 or BJKHBEAE_03643) and BJKHBEAE_01842 and BJKHBEAE_01843

12. succinate dehydrogenase (methylmenaquinol 7: 0proton), EC 1.3.5.1
   Fumarate [cytosol] + methymenaquinol 7 [extracellular space] => Succinate [cytosol] + methylmenaquinone 7 [extracellular space]
   Genes: (BJKHBEAE_01130 or BJKHBEAE_01844 or BJKHBEAE_01845 or BJKHBEAE_03643) and BJKHBEAE_01842 and BJKHBEAE_01843

13. citrate hydroxymutase, EC 4.2.1.3
   Citrate <=> Isocitrate  (cytosol)
   Genes: BJKHBEAE_00632 or BJKHBEAE_01609 or BJKHBEAE_02924 or BJKHBEAE_03348

14. Isocitrate:NADP+ oxidoreductase (decarboxylating), EC 1.1.1.42
   NADP + Isocitrate => CO2 + NADPH + 2-Oxoglutarate  (cytosol)
   Genes: BJKHBEAE_01409

15. Isocitrate:NADP+ oxidoreductase (decarboxylating), EC 1.1.1.42
   NADP + Isocitrate <=> H+ + NADPH + Oxalosuccinate  (cytosol)
   Genes: BJKHBEAE_01409

16. oxalosuccinate carboxy-lyase (2-oxoglutarate-forming), EC 1.1.1.42
   H+ + Oxalosuccinate => CO2 + 2-Oxoglutarate  (cytosol)
   Genes: BJKHBEAE_01409

17. Isocitrate:NADP+ oxidoreductase, EC 1.1.1.42
   NADP + D-threo-Isocitric acid <=> H+ + NADPH + Oxalosuccinate  (cytosol)
   Genes: BJKHBEAE_01409

18. Isocitrate:NADP+ oxidoreductase, EC 1.1.1.42
   NADP + D-erythro-Isocitric acid <=> H+ + NADPH + Oxalosuccinate  (cytosol)
   Genes: BJKHBEAE_01409

19. isocitrate hydro-lyase (cis-aconitate-forming), EC 4.2.1.3
   Isocitrate <=> H2O + cis-Aconitate  (cytosol)
   Genes: BJKHBEAE_00632 or BJKHBEAE_01609 or BJKHBEAE_02924 or BJKHBEAE_03348

20. citrate hydro-lyase (cis-aconitate-forming), EC 4.2.1.3
   Citrate <=> H2O + cis-Aconitate  (cytosol)
   Genes: BJKHBEAE_00632 or BJKHBEAE_01609 or BJKHBEAE_02924 or BJKHBEAE_03348

21. isocitrate hydro-lyase (cis-aconitate-forming), EC 4.2.1.3
   D-threo-Isocitric acid <=> H2O + cis-Aconitate  (cytosol)
   Genes: BJKHBEAE_00632 or BJKHBEAE_01609 or BJKHBEAE_02924 or BJKHBEAE_03348

22. isocitrate hydro-lyase (cis-aconitate-forming), EC 4.2.1.3
   D-erythro-Isocitric acid <=> H2O + cis-Aconitate  (cytosol)
   Genes: BJKHBEAE_00632 or BJKHBEAE_01609 or BJKHBEAE_02924 or BJKHBEAE_03348

23. Itaconate:CoA ligase (ADP-forming), EC 6.2.1.5
   H+ + ATP + CoA + Itaconate <=> Phosphate + ADP + Itaconyl-CoA  (cytosol)
   Genes: BJKHBEAE_03638 and BJKHBEAE_03639

24. 3-(3,5-Diiodo-4-hydroxyphenyl)lactate:NAD+ oxidoreductase, EC 1.1.1.37
   NAD + 3-(3,5-Diiodo-4-hydroxyphenyl)lactate <=> H+ + NADH + 3,5-Diiodo-4-hydroxyphenylpyruvate  (cytosol)
   Genes: BJKHBEAE_03442

25. citrate hydroxymutase, EC 4.2.1.3
   Citrate <=> D-threo-Isocitric acid  (cytosol)
   Genes: BJKHBEAE_00632 or BJKHBEAE_01609 or BJKHBEAE_02924 or BJKHBEAE_03348

26. Isocitrate:NADP+ oxidoreductase (decarboxylating), EC 1.1.1.42
   NADP + D-threo-Isocitric acid => CO2 + NADPH + 2-Oxoglutarate  (cytosol)
   Genes: BJKHBEAE_01409

27. citrate hydroxymutase, EC 4.2.1.3
   Citrate <=> D-erythro-Isocitric acid  (cytosol)
   Genes: BJKHBEAE_00632 or BJKHBEAE_01609 or BJKHBEAE_02924 or BJKHBEAE_03348

28. Isocitrate:NADP+ oxidoreductase (decarboxylating), EC 1.1.1.42
   NADP + D-erythro-Isocitric acid => CO2 + NADPH + 2-Oxoglutarate  (cytosol)
   Genes: BJKHBEAE_01409